Nucleotide Metabolism in an organism or community that the file does not name
Subsystem of SRR9222405.asm1 (Gibbons-Lab/2021_microbiome_course_data), a genome-scale metabolic model of an organism or community that the file does not name. It holds 46 reactions and 15 genes.
The model file names no subsystems; reactions are grouped by the subsystem or pathway that their identifiers have in BiGG, VMH, KEGG or MetaCyc, so a group may be only a fragment of its pathway.

1. Adenylate kinase (Inorganic triphosphate) (ADK2), EC 2.7.4.3
   AMP + Inorganic triphosphate <=> ADP + Diphosphate  (cytosol)
   Genes: k141_456_7

2. Adenylate kinase (Inorganic triphosphate) (ADK2_1)
   AMP + Inorganic triphosphate <=> ADP + Diphosphate  (cytosol)
   Genes: k141_456_7

3. NCAIR synthetase and NCAIR mutase (AIRC4)
   5-amino-1-(5-phospho-D-ribosyl)imidazole + ATP + Bicarbonate => 5-amino-1-(5-phospho-D-ribosyl)imidazole-4-carboxylate + ADP + H+ + Phosphate  (cytosol)
   Genes: k141_152_163

4. ATP pyridoxal 5'-phosphotransferase (ATPX5P)
   ATP + Pyridoxamine => ADP + Pyridoxamine 5'-phosphate + H+  (cytosol)
   Genes: k141_620_6

5. DTTP cytidine 5'-phosphotransferase (CDDTPP)
   Cytidine + DTTP <=> CMP + DTDP + H+  (cytosol)
   Genes: k141_526_58

6. CMP deaminase (CMPDAi), EC 3.5.4.12
   CMP + H2O + H+ => Ammonium + UMP  (cytosol)
   Genes: k141_375_14

7. CTP synthase  NH3 (CTPS1), EC 6.3.4.2
   ATP + Ammonium + UTP => ADP + CTP + 2 H+ + Phosphate  (cytosol)
   Genes: k141_143_38 or k141_274_12

8. Cytidine kinase (ATP) (CYTDK1_1)
   ATP + Cytidine => ADP + CMP + H+  (cytosol)
   Genes: k141_526_58

9. Cytidine kinase (GTP) (CYTDK2_1)
   Cytidine + GTP => CMP + GDP + H+  (cytosol)
   Genes: k141_526_58

10. Cytidylate kinase (dCMP,dGTP) (CYTK11_1)
   Cytidine + DGTP <=> CMP + DGDP + H+  (cytosol)
   Genes: k141_526_58

11. DATP cytidine 5'-phosphotransferase (DACTPP)
   Cytidine + DATP => CMP + DADP + H+  (cytosol)
   Genes: k141_526_58

12. DATP uridine 5'-phosphotransferase (DAUPP)
   DATP + Uridine => DADP + UMP + H+  (cytosol)
   Genes: k141_526_58

13. DCTP cytidine 5'-phosphotransferase (DCPP)
   Cytidine + DCTP => CMP + DCDP + H+  (cytosol)
   Genes: k141_526_58

14. DGTP uridine 5'-phosphotransferase (DGUPP)
   DGTP + Uridine => DGDP + UMP + H+  (cytosol)
   Genes: k141_526_58

15. Dihydoorotic acid dehydrogenase NAD (DHORD6)
   (S)-Dihydroorotate + NAD+ => H+ + NADH + Orotate  (cytosol)
   Genes: k141_93_16

16. Deoxyribokinase (DRBK_1)
   ATP + Deoxyribose => 2-Deoxy-D-ribose 5-phosphate + ADP + H+  (cytosol)
   Genes: k141_279_6

17. DTTP uridine 5'-phosphotransferase (DTUPP)
   DTTP + Uridine => DTDP + UMP + H+  (cytosol)
   Genes: k141_526_58

18. DUTP cytidine 5'-phosphotransferase (DUCYTP)
   Cytidine + DUTP => CMP + DUDP + H+  (cytosol)
   Genes: k141_526_58

19. DUTP uridine 5'-phosphotransferase (DUUPP)
   DUTP + Uridine => DUDP + UMP + H+  (cytosol)
   Genes: k141_526_58

20. Glutamyl-tRNA synthetase (GLUTRS_3)
   ATP + L-Glutamate + TRNA (Glu) => AMP + L-Glutamyl-tRNA(Glu) + Diphosphate  (cytosol)
   Genes: k141_193_156

21. 5-Methylcytosine aminohydrolase (MCSNAH), EC 3.5.4.1
   5-Methylcytosine + H2O + H+ => Ammonium + Thymine  (cytosol)
   Genes: k141_86_169

22. Nucleoside triphosphate pyrophosphorylase (ditp) (NTPP10_1)
   DITP(4-) + H2O => DIMP C10H12N4O7P + Diphosphate + H+  (cytosol)
   Genes: k141_393_3

23. Nucleoside triphosphate pyrophosphorylase (xtp) (NTPP11_1)
   H2O + XTP => Diphosphate + Xanthosine 5'-phosphate + H+  (cytosol)
   Genes: k141_393_3

24. Nucleoside triphosphate pyrophosphorylase (dgtp) (NTPP1_1)
   DGTP + H2O => DGMP + Diphosphate + H+  (cytosol)
   Genes: k141_393_3

25. Nucleoside triphosphate pyrophosphorylase (gtp) (NTPP2_1)
   GTP + H2O => GMP + Diphosphate + H+  (cytosol)
   Genes: k141_393_3

26. Nucleoside triphosphate pyrophosphorylase (utp) (NTPP8_1)
   H2O + UTP => Diphosphate + UMP + H+  (cytosol)
   Genes: k141_393_3

27. Nucleoside triphosphate pyrophosphorylase (itp) (NTPP9_1)
   H2O + ITP => IMP + Diphosphate + H+  (cytosol)
   Genes: k141_393_3

28. Purine-nucleoside phosphorylase (Adenosine) (PUNP1_1)
   Adenosine + Phosphate <=> Adenine + Alpha-D-Ribose 1-phosphate  (cytosol)
   Genes: k141_521_42

29. Purine-nucleoside phosphorylase (Deoxyadenosine) (PUNP2_1)
   Deoxyadenosine + Phosphate <=> 2-Deoxy-D-ribose 1-phosphate + Adenine  (cytosol)
   Genes: k141_521_42

30. Deoxyuridine phosphorylase (DURIPP_1)
   Deoxyuridine + Phosphate <=> 2-Deoxy-D-ribose 1-phosphate + Uracil  (cytosol)
   Genes: k141_521_42

31. Purine-nucleoside phosphorylase (Deoxyguanosine) (PUNP4_1)
   Deoxyguanosine + Phosphate <=> 2-Deoxy-D-ribose 1-phosphate + Guanine  (cytosol)
   Genes: k141_521_42

32. Purine-nucleoside phosphorylase (Deoxyinosine) (PUNP6_1)
   Deoxyinosine + Phosphate <=> 2-Deoxy-D-ribose 1-phosphate + Hypoxanthine  (cytosol)
   Genes: k141_521_42

33. Purine-nucleoside phosphorylase (Inosine) (PUNP5_1)
   Inosine + Phosphate <=> Hypoxanthine + Alpha-D-Ribose 1-phosphate  (cytosol)
   Genes: k141_521_42

34. Purine-nucleoside phosphorylase (Xanthosine) (PUNP7_1)
   Phosphate + Xanthosine <=> Alpha-D-Ribose 1-phosphate + Xanthine  (cytosol)
   Genes: k141_521_42

35. Pyrimidine-nucleoside phosphorylase (cytosine) (PYNP1_1)
   Cytidine + Phosphate <=> Cytosine + Alpha-D-Ribose 1-phosphate  (cytosol)

36. Purine-nucleoside phosphorylase (Guanosine) (PUNP3_1)
   Guanosine + Phosphate => Guanine + Alpha-D-Ribose 1-phosphate  (cytosol)
   Genes: k141_521_42

37. Thymidine kinase (ATP:thymidine) (TMDK1_1)
   ATP + Thymidine => ADP + DTMP + H+  (cytosol)
   Genes: k141_452_147

38. UTP cytidine 5'-phosphotransferase (UCPP)
   Cytidine + UTP => CMP + UDP + H+  (cytosol)
   Genes: k141_526_58

39. DCTP uridine 5'-phosphotransferase (UDCTPP)
   DCTP + Uridine => DCDP + UMP + H+  (cytosol)
   Genes: k141_526_58

40. UTP uridine 5'-phosphotransferase (UDUPP)
   Uridine + UTP => UDP + UMP + H+  (cytosol)
   Genes: k141_526_58

41. Uridine kinase (ATP:Uridine) (URIK1_1)
   ATP + Uridine => ADP + UMP + H+  (cytosol)
   Genes: k141_526_58

42. Uridine kinase (GTP:Uridine) (URIK2_1)
   GTP + Uridine => GDP + UMP + H+  (cytosol)
   Genes: k141_526_58

43. Uridine kinase (ITP:Uridine) (URIK3_1)
   ITP + Uridine => IDP + UMP + H+  (cytosol)
   Genes: k141_526_58

44. ITP cytidine 5'-phosphotransferase (UUPP)
   Cytidine + ITP => CMP + IDP + H+  (cytosol)
   Genes: k141_324_91

45. Deoxyuridine kinase (ATP:Deoxyuridine) (DURIK1_1)
   ATP + Deoxyuridine => ADP + DUMP + H+  (cytosol)
   Genes: k141_452_147

46. 5'-nucleotidase (dUMP) (NTD1_1)
   DUMP + H2O => Deoxyuridine + Phosphate  (cytosol)
   Genes: k141_452_147

Genes: k141_456_7, k141_152_163, k141_620_6, k141_526_58, k141_375_14, k141_143_38, k141_274_12, k141_93_16, k141_279_6, k141_452_147, k141_521_42, k141_193_156, k141_86_169, k141_393_3, k141_324_91